Nitrogen metabolism in Homo sapiens
Subsystem of ecModel (SysBioChalmers/EnzymeConstrained_humanModels), a genome-scale metabolic model of Homo sapiens. It holds 8 reactions and 3 genes.

- CO2 + H2O → pmet_HMR_5407 in the extracellular. (arm), encoded by CA9 or NAE1 or CA13.
- pmet_HMR_5407 + 6.6138e-11 prot_Q16790 → carbonate in the extracellular. (No1), encoded by CA9.
- carbonate → pmet_HMR_5407_REV in the extracellular. (reversible) (arm), encoded by CA9 or NAE1 or CA13.
- 6.6138e-11 prot_Q16790 + pmet_HMR_5407_REV → CO2 + H2O in the extracellular. (reversible) (No1), encoded by CA9.
- 6.6138e-11 prot_Q13564 + pmet_HMR_5407_REV → CO2 + H2O in the extracellular. (reversible) (No2), encoded by NAE1.
- 6.6138e-11 prot_Q8N1Q1 + pmet_HMR_5407_REV → CO2 + H2O in the extracellular. (reversible) (No3), encoded by CA13.
- pmet_HMR_5407 + 6.6138e-11 prot_Q13564 → carbonate in the extracellular. (No2), encoded by NAE1.
- pmet_HMR_5407 + 6.6138e-11 prot_Q8N1Q1 → carbonate in the extracellular. (No3), encoded by CA13.